One subsystem of Carboxydothermus_hydrogenoformans_Z-2901_SEED_model (yw595/SEED), a genome-scale metabolic model of Carboxydothermus hydrogenoformans: 4 reactions and 4 genes.

- Glyceraldehyde3-phosphate + Sedoheptulose7-phosphate ⇌ D-fructose-6-phosphate + D-Erythrose4-phosphate in the cytosol. Sedoheptulose-7-phosphate:D-glyceraldehyde-3-phosphate (EC 2.2.1.2), encoded by peg.817.
- D-fructose-6-phosphate + Glyceraldehyde3-phosphate ⇌ D-Xylulose5-phosphate + D-Erythrose4-phosphate in the cytosol. D-Fructose 6-phosphate:D-glyceraldehyde-3-phosphate glycolaldehyde (EC 2.2.1.1), encoded by peg.947 and peg.948.
- D-Ribulose5-phosphate ⇌ D-Xylulose5-phosphate in the cytosol. D-Ribulose-5-phosphate 3-epimerase (EC 5.1.3.1), encoded by peg.28.
- Glyceraldehyde3-phosphate + Sedoheptulose7-phosphate ⇌ ribose-5-phosphate + D-Xylulose5-phosphate in the cytosol. Sedoheptulose-7-phosphate:D-glyceraldehyde-3-phosphate (EC 2.2.1.1), encoded by peg.947 and peg.948.

Subsystem: Pentose phosphate pathway